One subsystem of filtered-Reactions.tbl (DriesClose/Validation-PaRMMoSaHN), a genome-scale metabolic model of an organism or community that the file does not name: 4 reactions and 4 genes.

1. deamido-NAD+:ammonia ligase (AMP-forming), EC 6.3.5.1
   NH3 + ATP + Deamido-NAD -> 2 H+ + NAD + AMP + PPi  (cytosol)
   Genes: OCPOBL_24195

2. Deamido-NAD+:L-glutamine amido-ligase (AMP-forming), EC 6.3.5.1
   H2O + ATP + L-Glutamine + Deamido-NAD -> 2 H+ + NAD + L-Glutamate + AMP + PPi  (cytosol)
   Genes: OCPOBL_24195

3. glycerone phosphate:iminosuccinate alkyltransferase (cyclizing), EC 2.5.1.72
   Iminoaspartate + Glycerone-phosphate -> 2 H2O + Phosphate + Quinolinate  (cytosol)
   Genes: OCPOBL_14040

4. Nicotinate-nucleotide:pyrophosphate phosphoribosyltransferase (carboxylating), EC 2.4.2.19
   H+ + PRPP + Quinolinate -> CO2 + PPi + Nicotinate ribonucleotide  (cytosol)
   Genes: OCPOBL_14030 or OCPOBL_14035

Genes: OCPOBL_24195, OCPOBL_14030, OCPOBL_14035, OCPOBL_14040

Subsystem: NAD de novo biosynthesis IV (anaerobic)